inosine-5'-phosphate biosynthesis I in an organism or community that the file does not name
Subsystem of bin_004 (David-Lee86/min-com-choc), a genome-scale metabolic model of an organism or community that the file does not name. It holds 6 reactions and 5 genes.

1. 5-amino-1-(5-phospho-D-ribosyl)imidazole:carbon-dioxide ligase
   5-amino-1-(5-phospho-β-D-ribosyl)imidazole + ATP + hydrogencarbonate → 2 H+ + N5-carboxyaminoimidazole ribonucleotide + ADP + phosphate  (cytosol)
   Genes: bin_004_contig4_105720_106844_-

2. 5-carboxyamino-1-(5-phospho-D-ribosyl)imidazole carboxymutase
   N5-carboxyaminoimidazole ribonucleotide → 5-amino-1-(5-phospho-D-ribosyl)imidazole-4-carboxylate  (cytosol)
   Genes: bin_004_contig4_106841_107488_-

3. 1-(5-Phosphoribosyl)-5-amino-4-carboxyimidazole:L-aspartate ligase
   ATP + 5-amino-1-(5-phospho-D-ribosyl)imidazole-4-carboxylate + L-aspartate → H+ + ADP + phosphate + 5'-phosphoribosyl-4-(N-succinocarboxamide)-5-aminoimidazole  (cytosol)
   Genes: bin_004_contig4_104949_105701_-

4. 1-(5'-Phosphoribosyl)-5-amino-4-(N-succinocarboxamide)-imidazole
   5'-phosphoribosyl-4-(N-succinocarboxamide)-5-aminoimidazole → fumarate + 5-amino-1-(5-phospho-D-ribosyl)imidazole-4-carboxamide  (cytosol)
   Genes: bin_004_contig1_351509_352807_+

5. 10-Formyltetrahydrofolate:5'-phosphoribosyl-5-amino-4-
   an N10-formyltetrahydrofolate + 5-amino-1-(5-phospho-D-ribosyl)imidazole-4-carboxamide → a tetrahydrofolate + 5-formamido-1-(5-phospho-D-ribosyl)-imidazole-4-carboxamide  (cytosol)
   Genes: bin_004_contig4_96997_98523_-

6. IMP 1,2-hydrolase (decyclizing)
   5-formamido-1-(5-phospho-D-ribosyl)-imidazole-4-carboxamide → IMP + H2O  (cytosol)
   Genes: bin_004_contig4_96997_98523_-

Genes: bin_004_contig4_104949_105701_-, bin_004_contig1_351509_352807_+, bin_004_contig4_96997_98523_-, bin_004_contig4_106841_107488_-, bin_004_contig4_105720_106844_-